Cardiolipin Biosynthesis CL(a-15:0/16:0/17:0/23:0) (SMP0685276)

Organism: Rattus norvegicus
Category: Metabolite Pathway / Metabolic
Propagated by homology from SMP0234907

Description:
Cardiolipin (CL) is an important component of the inner mitochondrial membrane where it constitutes about 20% of the total lipid composition. It is essential for the optimal function of numerous enzymes that are involved in mitochondrial energy metabolism (Wikipedia). Cardiolipin biosynthesis occurs mainly in the mitochondria, but there also exists an alternative synthesis route for CDP-diacylglycerol that takes place in the endoplasmic reticulum. This second route may supplement this pathway. All membrane-localized enzymes are coloured dark green in the image. First, dihydroxyacetone phosphate (or glycerone phosphate) from glycolysis is used by the cytosolic enzyme glycerol-3-phosphate dehydrogenase [NAD(+)] to synthesize sn-glycerol 3-phosphate. Second, the mitochondrial outer membrane enzyme glycerol-3-phosphate acyltransferase esterifies an acyl-group to the sn-1 position of sn-glycerol 3-phosphate to form 1-acyl-sn-glycerol 3-phosphate (lysophosphatidic acid or LPA). Third, the enzyme 1-acyl-sn-glycerol-3-phosphate acyltransferase converts LPA into phosphatidic acid (PA or 1,2-diacyl-sn-glycerol 3-phosphate) by esterifying an acyl-group to the sn-2 position of the glycerol backbone. PA is then transferred to the inner mitochondrial membrane to continue cardiolipin synthesis. Fourth, magnesium-dependent phosphatidate cytidylyltransferase catalyzes the conversion of PA into CDP-diacylglycerol. Fifth, CDP-diacylglycerol--glycerol-3-phosphate 3-phosphatidyltransferase synthesizes phosphatidylglycerophosphate (PGP). Sixth, phosphatidylglycerophosphatase and protein-tyrosine phosphatase dephosphorylates PGP to form phosphatidylglycerol (PG). Last, cardiolipin synthase catalyzes the synthesis of cardiolipin by transferring a phosphatidyl group from a second CDP-diacylglycerol to PG. It requires a divalent metal cation cofactor.

References:
PMID 15057822, PMID 22673903, PMID 15489334, PMID 15632090